Cysteine and methionine metabolism in Meiothermus ruber (strain ATCC 35948 / DSM 1279 / VKM B-1258 / 21)
Subsystem of Path2Models BMID000000140705, a genome-scale metabolic model of Meiothermus ruber (strain ATCC 35948 / DSM 1279 / VKM B-1258 / 21). It holds 37 reactions and 42 genes.
The model assigns no subsystems; reactions are grouped by the KEGG pathway of their KEGG reaction, so a group may be only a fragment of its pathway. Arrows are two-way because the pipeline did not curate directions.

1. ATP:L-aspartate 4-phosphotransferase, EC 2.7.2.4
   ATP + L-aspartate(1-) ⇌ 4-phosphonato-L-aspartic acid(2-) + ADP  (intracellular)
   Genes: Mrub_0976 or MetaCyc_GI6U_998_MONOMER
   KEGG R00480

2. L-Aspartate-4-semialdehyde:NADP+ oxidoreductase (phosphorylating), EC 1.2.1.11
   H(+) + 4-phosphonato-L-aspartic acid(2-) + NADPH ⇌ L-aspartate 4-semialdehyde + NADP(+) + phosphate  (intracellular)
   Genes: Mrub_1641 or MetaCyc_GI6U_1681_MONOMER
   KEGG R02291

3. L-Homoserine:NAD+ oxidoreductase, EC 1.1.1.3
   H(+) + NADH(2-) + L-aspartate 4-semialdehyde ⇌ L-homoserine zwitterion + NAD(+)  (intracellular)
   Genes: Mrub_2400
   KEGG R01773

4. L-homoserine:NADP+ oxidoreductase, EC 1.1.1.3
   H(+) + L-aspartate 4-semialdehyde + NADPH ⇌ L-homoserine zwitterion + NADP(+)  (intracellular)
   Genes: Mrub_2400 or MetaCyc_GI6U_2445_MONOMER
   KEGG R01775

5. Acetyl-CoA:L-homoserine O-acetyltransferase, EC 2.3.1.31
   CoA + O-acetyl-L-homoserine zwitterion ⇌ acetyl-CoA(4-) + L-homoserine zwitterion  (intracellular)
   Genes: Mrub_1709 or MetaCyc_GI6U_1750_MONOMER
   KEGG R01776

6. acetyl-CoA:L-serine O-acetyltransferase, EC 2.3.1.30
   CoA + O-acetyl-L-serine zwitterion ⇌ acetyl-CoA(4-) + L-serine  (intracellular)
   Genes: Mrub_0673 or MetaCyc_GI6U_685_MONOMER
   KEGG R00586

7. (R)-2-hydroxyacid:NADP+ oxidoreductase, EC 1.1.1.-, 1.1.1.272, 1.1.1.338
   H(+) + 3-sulfonatopyruvate(2-) + NADPH ⇌ NADP(+) + (R)-3-sulfolactate  (intracellular)
   Genes: Mrub_2460
   KEGG R07137

8. (R)-2-hydroxyacid:NAD+ oxidoreductase, EC 1.1.1.272, 1.1.1.310
   H(+) + NADH(2-) + 3-sulfonatopyruvate(2-) ⇌ NAD(+) + (S)-3-sulfolactate  (intracellular)
   Genes: Mrub_2461
   KEGG R05693

9. 5-Methylthio-5-deoxy-D-ribose-1-phosphate ketol-isomerase, EC 5.3.1.23
   S-methyl-5-thio-alpha-D-ribose 1-phosphate(2-) ⇌ S-methyl-5-thio-D-ribulose 1-phosphate(2-)  (intracellular)
   Genes: Mrub_0999 or MetaCyc_GI6U_1021_MONOMER
   KEGG R04420

10. Methylthioadenosine methylthioribohydrolase, EC 3.2.2.16, 3.2.2.9
   adenine + 5-S-methyl-5-thio-alpha-D-ribofuranose ⇌ 5'-S-methyl-5'-thioadenosine + H2O  (intracellular)
   Genes: Mrub_1054
   KEGG R01401

11. S-adenosylmethioninamine:putrescine 3-aminopropyltransferase, EC 2.5.1.16
   H(+) + spermidine(3+) + 5'-S-methyl-5'-thioadenosine ⇌ putrescine + S-adenosylmethioninaminium  (intracellular)
   Genes: Mrub_1565
   KEGG R01920

12. S-adenosyl-L-methionine carboxy-lyase [(5-deoxy-5-adenosyl)(3-aminopropyl)methylsulfonium-forming], EC 4.1.1.50
   H(+) + S-adenosyl-L-methionine ⇌ CO(2) + S-adenosylmethioninaminium  (intracellular)
   Genes: Mrub_1564 or Mrub_2528 or MetaCyc_GI6U_1602_MONOMER
   KEGG R00178

13. S-adenosylmethioninamine:spermidine 3-aminopropyltransferase, EC 2.5.1.16, 2.5.1.22
   H(+) + 5'-S-methyl-5'-thioadenosine + spermine(4+) ⇌ spermidine(3+) + S-adenosylmethioninaminium  (intracellular)
   Genes: Mrub_1565 or MetaCyc_GI6U_1603_MONOMER
   KEGG R02869

14. L-cystathionine L-homocysteine-lyase (deaminating; pyruvate-forming), EC 4.4.1.8
   H2O + L-cystathionine dizwitterion ⇌ homocysteine zwitterion + NH4(+) + pyruvate  (intracellular)
   Genes: Mrub_0412
   KEGG R01286

15. 5-Methyltetrahydrofolate:L-homocysteine S-methyltransferase, EC 2.1.1.13, 2.1.1.14
   L-methionine zwitterion + (6S)-5,6,7,8-tetrahydrofolate ⇌ homocysteine zwitterion + 5-methyltetrahydrofolate(2-)  (intracellular)
   Genes: Mrub_1138 or Mrub_0967 or MetaCyc_GI6U_1162_MONOMER
   KEGG R00946

16. 5-Methyltetrahydropteroyltri-L-glutamate:L-homocysteine S-methyltransferase, EC 2.1.1.14
   homocysteine zwitterion + 5-methyltetrahydropteroyltri-L-glutamate(4-) ⇌ tetrahydropteroyltri-L-glutamate(4-) + L-methionine zwitterion  (intracellular)
   Genes: Mrub_0967 or Mrub_1138 or MetaCyc_GI6U_1162_MONOMER or MetaCyc_GI6U_989_MONOMER
   KEGG R04405

17. ATP:L-methionine S-adenosyltransferase, EC 2.5.1.6
   H2O + ATP + L-methionine zwitterion ⇌ diphosphate(3-) + S-adenosyl-L-methionine + phosphate  (intracellular)
   Genes: Mrub_2642 or MetaCyc_GI6U_2689_MONOMER
   KEGG R00177

18. S-Adenosyl-L-methionine:L-homocysteine S-methyltransferase, EC 2.1.1.-, 2.1.1.10
   H(+) + S-adenosyl-L-homocysteine + L-methionine zwitterion ⇌ homocysteine zwitterion + S-adenosyl-L-methionine  (intracellular)
   Genes: Mrub_0967 or Mrub_1138
   KEGG R00650

19. S-(5-deoxy-D-ribos-5-yl)-L-homocysteine homocysteine-lyase [(4S)-4,5-dihydroxypentan-2,3-dione-forming], EC 4.4.1.21
   homocysteine zwitterion + (S)-4,5-dihydroxypentane-2,3-dione ⇌ S-(5-deoxy-D-ribos-5-yl)-L-homocysteine zwitterion  (intracellular)
   Genes: Mrub_1059 or MetaCyc_GI6U_1082_MONOMER
   KEGG R01291

20. S-Adenosyl-L-homocysteine homocysteinylribohydrolase, EC 3.2.2.9
   adenine + S-(5-deoxy-D-ribos-5-yl)-L-homocysteine zwitterion ⇌ S-adenosyl-L-homocysteine + H2O  (intracellular)
   Genes: Mrub_1054 or MetaCyc_GI6U_1077_MONOMER
   KEGG R00194

21. O4-succinyl-L-homoserine:hydrogen sulfide S-(3-amino-3-carboxypropyl)transferase, EC 2.5.1.-, 2.5.1.48, 4.2.99.9
   O-succinyl-L-homoserinate(1-) + hydrogen sulfide ⇌ homocysteine zwitterion + succinate(2-)  (intracellular)
   Genes: Mrub_0072
   KEGG R01288

22. O-acetyl-L-homoserine acetate-lyase (L-homocysteine forming), EC 2.5.1.49
   H(+) + thioredoxin + trioxidosulfanidosulfate(1-) + O-acetyl-L-homoserine zwitterion ⇌ homocysteine zwitterion + thioredoxin disulfide + acetate + HSO(3)(-)  (intracellular)
   Genes: Mrub_0072 or Mrub_0481 or Mrub_1708
   KEGG R02026

23. O3-acetyl-L-serine:hydrogen-sulfide 2-amino-2-carboxyethyltransferase, EC 2.5.1.47, 2.5.1.49, 2.5.1.65, 4.2.99.8
   acetate + L-cysteine zwitterion ⇌ O-acetyl-L-serine zwitterion + hydrogen sulfide  (intracellular)
   Genes: Mrub_1655 or MetaCyc_GI6U_1696_MONOMER
   KEGG R00897

24. O3-Acetyl-L-serine acetate-lyase (adding hydrogen sulfide), EC 2.5.1.47, 2.5.1.48
   H(+) + S-sulfo-L-cysteine + acetate ⇌ trioxidosulfanidosulfate(1-) + O-acetyl-L-serine zwitterion  (intracellular)
   Genes: MetaCyc_GI6U_1696_MONOMER
   KEGG R03132

25. 3-Mercaptopyruvate:cyanide sulfurtransferase, EC 2.8.1.2
   pyruvate + trioxidosulfanidosulfate(1-) ⇌ 3-mercaptopyruvate + HSO(3)(-)  (intracellular)
   Genes: Mrub_0920
   KEGG R03105

26. L-cysteine:2-oxoglutarate aminotransferase, EC 2.6.1.1
   2-oxoglutarate + L-cysteine zwitterion ⇌ 3-mercaptopyruvate + glutamate(1-)  (intracellular)
   Genes: Mrub_2408
   KEGG R00896

27. L-Cysteine:2-oxoglutarate aminotransferase, EC 2.6.1.1, 2.6.1.3
   2-oxoglutarate + L-cysteine zwitterion ⇌ 3-mercaptopyruvate + L-glutamate  (intracellular)
   Genes: Mrub_2408
   KEGG R00895

28. L-cysteate:2-oxoglutarate aminotransferase, EC 2.6.1.1
   2-oxoglutarate + L-cysteate(1-) ⇌ 3-sulfonatopyruvate(2-) + L-glutamate  (intracellular)
   Genes: Mrub_2408 or MetaCyc_GI6U_2453_MONOMER
   KEGG R02433

29. 3-sulfino-L-alanine:2-oxoglutarate aminotransferase, EC 2.6.1.-, 2.6.1.1
   2-oxoglutarate + 3-sulfino-L-alanine ⇌ 3-sulfinyl-pyruvate + L-glutamate  (intracellular)
   Genes: Mrub_2408
   KEGG R02619

30. 3-sulfolactate bisulfite-lyase, EC 4.4.1.24
   pyruvate + HSO(3)(-) ⇌ 3-sulfonatolactate(2-)  (intracellular)
   Genes: Mrub_2462 or Mrub_2463
   KEGG R07633

31. L-Cysteine hydrogen-sulfide-lyase (deaminating; pyruvate-forming), EC 4.1.99.1, 4.4.1.1, 4.4.1.8
   H2O + L-cysteine zwitterion ⇌ H(+) + NH4(+) + pyruvate + hydrogen sulfide  (intracellular)
   Genes: Mrub_0412
   KEGG R00782

32. O-acetyl-L-homoserine:hydrogen sulfide S-(3-amino-3-carboxypropyl)transferase, EC 2.5.1.49, 4.2.99.10, 4.2.99.8
   O-acetyl-L-homoserine zwitterion + hydrogen sulfide ⇌ homocysteine zwitterion + acetate  (intracellular)
   Genes: Mrub_0481 or Mrub_1708 or Mrub_0072 or MetaCyc_GI6U_1162_MONOMER or MetaCyc_GI6U_490_MONOMER or MetaCyc_GI6U_1749_MONOMER
   KEGG R01287

33. O-Acetyl-L-homoserine succinate-lyase (adding cysteine), EC 2.5.1.48, 2.5.1.49, 4.2.99.9
   H(+) + acetate + L-cystathionine dizwitterion ⇌ L-cysteine zwitterion + O-acetyl-L-homoserine zwitterion  (intracellular)
   Genes: Mrub_0072
   KEGG R03217

34. O-Succinyl-L-homoserine succinate-lyase (adding cysteine), EC 2.5.1.48, 4.2.99.9
   H(+) + succinate(2-) + L-cystathionine dizwitterion ⇌ L-cysteine zwitterion + O-succinyl-L-homoserinate(1-)  (intracellular)
   Genes: Mrub_0072
   KEGG R03260

35. O-Succinyl-L-homoserine succinate-lyase (deaminating; 2-oxobutanoate-forming), EC 2.5.1.48, 4.2.99.9
   H(+) + H2O + O-succinyl-L-homoserinate(1-) ⇌ 2 H(+) + NH4(+) + 2-oxobutanoate + succinate(2-)  (intracellular)
   Genes: Mrub_0072
   KEGG R00999

36. L-Cystine L-Cysteine-lyase (deaminating), EC 4.4.1.1, 4.4.1.8
   H2O + L-cystine zwitterion ⇌ NH4(+) + pyruvate + 3-disulfanyl-L-alanine zwitterion  (intracellular)
   Genes: Mrub_0412
   KEGG R02408

37. Trimethylaminoacetate:L-homosysteine S-methyltransferase, EC 2.1.1.5
   homocysteine zwitterion + betaine ⇌ N,N-dimethylglycine zwitterion + L-methionine zwitterion  (intracellular)
   Genes: Mrub_0967 or Mrub_1138
   KEGG R02821